One subsystem of AGORA2 Escherichia coli C639 08, a genome-scale metabolic model of Escherichia coli C639 08, version 2.01: 12 reactions and 20 genes.

1. D-Glutamate hydro-lyase (cyclizing)
   D-Glutamate <-> 5-Oxo-D-proline + H2O  (cytosol)
   Genes: ECC63908_RS24005

2. glutamate racemase, EC 5.1.1.3
   D-Glutamate <-> L-glutamate  (cytosol)
   Genes: 1126911.3.2835.peg
   MetaNetX MNXR31606

3. 4-aminobutyrate transaminase, EC 2.6.1.19
   4-Aminobutanoate + 2-Oxoglutarate <-> L-glutamate + Succinic semialdehyde  (cytosol)
   Genes: ECC63908_RS15215
   MetaNetX MNXR30569

4. L-Alanine Transaminase, EC 2.6.1.2
   2-Oxoglutarate + L-alanine <-> L-glutamate + Pyruvate  (cytosol)
   Genes: 1126911.3.1449.peg
   Rhea 19456; KEGG R00258; MetaNetX MNXR95698

5. ATP:L-glutamate 1-phosphotransferase
   ATP + L-glutamate + H+ <-> ADP + L-Glutamyl 1-phosphate  (cytosol)
   Genes: ECC63908_RS11075 or WP_000111269.1

6. Glutamine Synthetase, EC 6.3.1.2
   ATP + L-glutamate + Ammonium -> ADP + L-glutamine + H+ + phosphate  (cytosol)
   Genes: 1126911.3.2686_18.peg
   Rhea 16172; KEGG R00253; MetaNetX MNXR100024

7. glutaminase, EC 1.4.1.13, 1.4.7.1, 3.5.1.2, 3.5.1.38, 4.3.3.6, 6.3.4.2, 6.3.5.2, 6.3.5.4, 6.3.5.5
   L-glutamine + H2O -> L-glutamate + Ammonium  (cytosol)
   Genes: 1126911.3.1095.peg or 1126911.3.3457.peg
   Rhea 15892; KEGG R00256; MetaNetX MNXR100030

8. Glutamate Decarboxylase, EC 4.1.1.15
   L-glutamate + H+ -> 4-Aminobutanoate + CO2  (cytosol)
   Genes: ECC63908_RS10540 or (WP_001295380.1 or WP_000978665.1)
   Rhea 17788; KEGG R00261; MetaNetX MNXR95942

9. L-Glutamate:NADP+ oxidoreductase (transaminating), EC 1.4.1.13
   2 L-glutamate + NADP+ <-> 2-Oxoglutarate + L-glutamine + H+ + NADPH  (cytosol)
   Genes: (ECC63908_RS23690 or ECC63908_RS17570) and ECC63908_RS23685
   MetaNetX MNXR31609

10. glutamate synthase (NADH2), EC 1.4.1.13
   2-Oxoglutarate + L-glutamine + H+ + NADH -> 2 L-glutamate + NAD+  (cytosol)
   Genes: 1126911.3.2239_2.peg or 1126911.3.2421_2.peg or 1126911.3.4625_1.peg or 1126911.3.4626_2.peg
   MetaNetX MNXR31608

11. 1-pyrroline-5-carboxylate dehydrogenase, EC 1.5.1.12
   1-Pyrroline-5-carboxylate + 2 H2O + NAD+ -> L-glutamate + H+ + NADH  (cytosol)
   Genes: ECC63908_RS14280
   MetaNetX MNXR69619

12. 1-pyrroline-5-carboxylate dehydrogenase, EC 1.5.1.12
   L-Glutamate 5-semialdehyde + H2O + NAD+ -> L-glutamate + 2 H+ + NADH  (cytosol)
   Genes: ECC63908_RS14280
   MetaNetX MNXR32297

Subsystem: Glutamate metabolism